One subsystem of AGORA2 Bacillus atrophaeus 1942, a genome-scale metabolic model of Bacillus atrophaeus 1942, version 2.01: 4 reactions and 14 genes.

1. 7alpha,12alpha-dihydroxy-3-oxochol-4-enoate hydro-lyase
   7alpha,12alpha-Dihydroxy-3-oxochol-4-enoate <=> H2O + 12alpha-Hydroxy-3-oxochola-4,6-dienoate  (cytosol)
   Genes: WP_013390661.1

2. Glycodeoxycholate hydrolysis by bile salt hydrolase (EC 3.5.1.24)
   Glycodeoxycholic Acid + H2O => deoxycholic acid + Glycine + H+  (extracellular space)
   Genes: BATR1942_RS09845 or WP_003327472.1 or BATR1942_RS09255 or BATR1942_RS15055 or WP_003326015.1 or WP_013390669.1 or WP_003328809.1 or BATR1942_RS06305 or BATR1942_RS10915 or WP_003325300.1 or WP_003327425.1

3. rxn03289
   3alpha,7alpha,12alpha,24-Tetrahydroxy-5beta-cholestanoyl-CoA + NAD+ <=> 3alpha,7alpha,12alpha-trihydroxy-24-oxo-5beta-cholestan-26-oyl-CoA(4-) + H+ + NADH  (cytosol)
   Genes: WP_003327006.1 or BATR1942_RS13735

4. Taurodeoxycholate hydrolysis by bile salt hydrolase (EC 3.5.1.24)
   H2O + Taurodeoxycholic acid => deoxycholic acid + Taurine  (extracellular space)
   Genes: WP_013390669.1 or WP_003328809.1 or BATR1942_RS15055 or WP_003326015.1 or BATR1942_RS09255 or BATR1942_RS09845 or WP_003327472.1 or WP_003327425.1 or WP_003325300.1 or BATR1942_RS10915 or BATR1942_RS06305

Genes: WP_013390661.1, BATR1942_RS09845, WP_003327472.1, BATR1942_RS09255, BATR1942_RS15055, WP_003326015.1, WP_013390669.1, WP_003328809.1, BATR1942_RS06305, BATR1942_RS10915, WP_003325300.1, WP_003327425.1, WP_003327006.1, BATR1942_RS13735

Subsystem: Bile acid metabolism